One subsystem of KBase model GCF_002214645.1, a genome-scale metabolic model of Diaphorobacter nitroreducens: 9 reactions and 6 genes.
The model file names no subsystems; reactions are grouped by the subsystem or pathway that their identifiers have in BiGG, VMH, KEGG or MetaCyc, so a group may be only a fragment of its pathway.

1. D-ribulose 5-phosphate formate-lyase (L-3,4-dihydroxybutan-2-one 4-phosphate-forming), EC 4.1.99.12
   D-Ribulose5-phosphate → Formate + H+ + 3-4-dihydroxy-2-butanone4-phosphate  (cytosol)
   Genes: ribBA [BA022_RS02455] and ribB [BA022_RS06200]

2. 5-amino-6-(D-ribitylamino)uracil butanedionetransferase, EC 2.5.1.78
   4--1-D-Ribitylamino-5-aminouracil + 3-4-dihydroxy-2-butanone4-phosphate ⇌ 2 H2O + Phosphate + H+ + 6-7-Dimethyl-8--1-D-ribityllumazine  (cytosol)
   Genes: ribH [BA022_RS02450]

3. 6,7-Dimethyl-8-(1-D-ribityl)lumazine:6,7-dimethyl-8-(1-D-ribityl)lumazine 2,3-butanediyltransferase, EC 2.5.1.9
   H+ + 2 6-7-Dimethyl-8--1-D-ribityllumazine → Riboflavin + 4--1-D-Ribitylamino-5-aminouracil  (cytosol)
   Genes: BA022_RS15575

4. ATP:riboflavin 5'-phosphotransferase, EC 2.7.1.26
   ATP + Riboflavin ⇌ ADP + FMN + H+  (cytosol)
   Genes: BA022_RS00055

5. ATP:FMN adenylyltransferase, EC 2.7.7.2
   ATP + FMN → PPi + FAD  (cytosol)
   Genes: BA022_RS00055

6. GTP 7,8-8,9-dihydrolase (diphosphate-forming), EC 3.5.4.25
   3 H2O + GTP → PPi + Formate + 3 H+ + 2,5-Diamino-6-(5'-phosphoribosylamino)-4-pyrimidineone  (cytosol)
   Genes: ribBA [BA022_RS02455]

7. 2,5-Diamino-6-hydroxy-4-(5-phosphoribosylamino)-pyrimidine 2-aminohydrolase, EC 3.5.4.26
   H2O + H+ + 2,5-Diamino-6-(5'-phosphoribosylamino)-4-pyrimidineone → NH3 + 5-Amino-6--5-phosphoribosylaminouracil  (cytosol)
   Genes: ribD [BA022_RS01075]

8. 5-amino-6-(5-phosphoribitylamino)uracil:NADP+ 1'-oxidoreductase, EC 1.1.1.193
   NADP + 5-Amino-6--5-phosphoribitylaminouracil ⇌ NADPH + H+ + 5-Amino-6--5-phosphoribosylaminouracil  (cytosol)
   Genes: ribD [BA022_RS01075]

9. pyrimidine phosphatase, EC 3.1.3.-, 3.1.3.104
   H2O + 5-Amino-6--5-phosphoribitylaminouracil → Phosphate + 4--1-D-Ribitylamino-5-aminouracil  (cytosol)

Subsystem: Riboflavin metabolism